De Novo Triacylglycerol Biosynthesis TG(16:1(9Z)/22:5(4Z,7Z,10Z,13Z,16Z)/24:0) (SMP0074535, PW075551)

Organism: Bos taurus
Category: Metabolite Pathway / Metabolic

Description:
A triglyceride (TG, triacylglycerol, TAG, or triacylglyceride) is an ester derived from glycerol and three fatty acids. Triglycerides are the main constituents of body fat in humans and other animals, as well as vegetable fat. They are also present in the blood to enable the bidirectional transference of adipose fat and blood glucose from the liver, and are a major component of human skin oils (Wikipedia). De novo biosynthesis of triglycerides is also known as the phosphatidic acid pathway, and it is mainly associated with the liver and adipose tissue. All membrane-localized enzymes are coloured dark green in the image. First, dihydroxyacetone phosphate (or glycerone phosphate) from glycolysis is used by the cytosolic enzyme glycerol-3-phosphate dehydrogenase [NAD(+)] to synthesize sn-glycerol 3-phosphate. Second, the mitochondrial outer membrane enzyme glycerol-3-phosphate acyltransferase esterifies an acyl-group to the sn-1 position of sn-glycerol 3-phosphate to form 1-acyl-sn-glycerol 3-phosphate (lysophosphatidic acid or LPA). The next three steps are localized to the endoplasmic reticulum membrane. The enzyme 1-acyl-sn-glycerol-3-phosphate acyltransferase converts LPA into phosphatidic acid (1,2-diacyl-sn-glycerol 3-phosphate) by esterifying an acyl-group to the sn-2 position of the glycerol backbone. Next, magnesium-dependent phosphatidate phosphatase catalyzes the conversion of phosphatidic acid into diacylglycerol. Last, the enzyme diacylglycerol O-acyltransferase synthesizes triacylglycerol from diacylglycerol and a fatty acyl-CoA.

Proteins:
Glycerol-3-phosphate dehydrogenase [NAD(+)], cytoplasmic (GPD1, Q5EA88); Dihydroxyacetone phosphate acyltransferase (GNPAT, A4IF87); Lipin 1 (LPIN1, E1BPE8); Diacylglycerol O-acyltransferase 1 (DGAT1, Q8MK44); 1-acyl-sn-glycerol-3-phosphate acyltransferase alpha (AGPAT1, Q95JH2)

Metabolites:
Coenzyme A; DG(16:1(9Z)/22:5(4Z,7Z,10Z,13Z,16Z)/0:0); Dihydroxyacetone phosphate; Glycerol 3-phosphate; Hydrogen Ion; LPA(16:1(9Z)/0:0); NAD; NADH; Osbondoyl-CoA; PA(16:1(9Z)/22:5(4Z,7Z,10Z,13Z,16Z)); Palmitoleyl-CoA; Phosphate; TG(16:1(9Z)/22:5(4Z,7Z,10Z,13Z,16Z)/24:0); Tetracosanoyl-CoA; Water

Reactions and transport:
1. NADH + Dihydroxyacetone phosphate + Hydrogen Ion => NAD + Glycerol 3-phosphate; catalysed by Glycerol-3-phosphate dehydrogenase [NAD(+)], cytoplasmic (GPD1)
2. Palmitoleyl-CoA + Glycerol 3-phosphate => Coenzyme A + LPA(16:1(9Z)/0:0); catalysed by Dihydroxyacetone phosphate acyltransferase (GNPAT)
3. Transport: LPA(16:1(9Z)/0:0) [Mitochondrial Outer Membrane] => LPA(16:1(9Z)/0:0) [Endoplasmic Reticulum Membrane]
4. Osbondoyl-CoA + LPA(16:1(9Z)/0:0) => Coenzyme A + PA(16:1(9Z)/22:5(4Z,7Z,10Z,13Z,16Z)); catalysed by 1-acyl-sn-glycerol-3-phosphate acyltransferase alpha (AGPAT1)
5. PA(16:1(9Z)/22:5(4Z,7Z,10Z,13Z,16Z)) + Water => DG(16:1(9Z)/22:5(4Z,7Z,10Z,13Z,16Z)/0:0) + Phosphate; catalysed by Lipin 1 (LPIN1)
6. Tetracosanoyl-CoA + DG(16:1(9Z)/22:5(4Z,7Z,10Z,13Z,16Z)/0:0) => Coenzyme A + TG(16:1(9Z)/22:5(4Z,7Z,10Z,13Z,16Z)/24:0); catalysed by Diacylglycerol O-acyltransferase 1 (DGAT1)

Linked pathways:
Glycolysis via Dihydroxyacetone phosphate

References:
PMID 8944226, PMID 16305752, PMID 11860120, PMID 19393038, PMID 11827942, PMID 12077321